G_Alanine and aspartate metabolism;Glycine, serine and threonine metabolism in an organism or community that the file does not name
Subsystem of redball (asaldivar93/haematococcus_lacustris), a genome-scale metabolic model of an organism or community that the file does not name. It holds 3 reactions and 8 genes.

reaction | equation | compartment | EC | gene rule | PMID
alanine---glyoxylate aminotransferase | L-Alanine + Glyoxylate => Glycine + Pyruvate | mitochondrion | 2.6.1.44 | KAJ9508803.1 or KAJ9509820.1 or KAJ9510182.1 | -
alanine---glyoxylate aminotransferase, glyoxysome | L-Alanine + Glyoxylate => Glycine + Pyruvate | glyoxysome | 2.6.1.44 | KAJ9508803.1 or KAJ9509820.1 or KAJ9510182.1 | -
aspartate aminotransferase, chloroplast | 2-Oxoglutarate + L-Aspartate <=> L-Glutamate + Oxaloacetate | chloroplast | 2.6.1.1 | KAJ9504960.1 or KAJ9507169.1 or KAJ9511656.1 or KAJ9519856.1 or KAJ9520359.1 | -